One subsystem of Model Exported from COBRA Toolbox (emilpaulitz/PCM), a genome-scale metabolic model of an organism or community that the file does not name: 8 reactions and 60 genes (part 6 of 7).

(continued) ATTul_0_3G30210 and ATTul_0_3G45920 and ATTul_0_4G15100 and AtCg00070 and AtCg00080 and AtCg00220 and AtCg00300 and AtCg00550 and AtCg00560 and AtCg00570 and AtCg00580 and AtCg00690 and AtCg00700) or (ATTul_0_CG10090 and ATTul_0_CG10180 and ATTul_0_CG10500 and ATTul_0_CG10600 and ATTul_0_CG10850 and ATTul_0_1G15560 and ATTul_0_1G42870 and ATTul_0_1G60580 and ATTul_0_1G71310 and ATTul_0_2G14110 and ATTul_0_2G29660 and ATTul_0_3G30210 and ATTul_0_3G45920 and ATTul_0_4G15100 and AtCg00070 and AtCg00080 and AtCg00220 and AtCg00300 and AtCg00550 and AtCg00560 and AtCg00570 and AtCg00580 and AtCg00690 and AtCg00700) or (ATTul_0_CG10090 and ATTul_0_CG10100 and ATTul_0_CG10500 and ATTul_0_CG10670 and ATTul_0_CG10850 and ATTul_0_1G15560 and ATTul_0_1G42870 and ATTul_0_1G60580 and ATTul_0_1G71310 and ATTul_0_2G14110 and ATTul_0_2G29660 and ATTul_0_3G30210 and ATTul_0_3G45920 and ATTul_0_4G15100 and AtCg00070 and AtCg00080 and AtCg00220 and AtCg00300 and AtCg00550 and AtCg00560 and AtCg00570 and AtCg00580 and AtCg00690 and AtCg00700) or (ATTul_0_CG10090 and ATTul_0_CG10100 and ATTul_0_CG10500 and ATTul_0_CG10600 and ATTul_0_CG10850 and ATTul_0_1G15560 and ATTul_0_1G42870 and ATTul_0_1G60580 and ATTul_0_1G71310 and ATTul_0_2G14110 and ATTul_0_2G29660 and ATTul_0_3G30210 and ATTul_0_3G45920 and ATTul_0_4G15100 and AtCg00070 and AtCg00080 and AtCg00220 and AtCg00300 and AtCg00550 and AtCg00560 and AtCg00570 and AtCg00580 and AtCg00690 and AtCg00700) or (ATTul_0_CG10040 and ATTul_0_CG10090 and ATTul_0_CG10360 and ATTul_0_CG10660 and ATTul_0_CG10670 and ATTul_0_1G15560 and ATTul_0_1G42870 and ATTul_0_1G60580 and ATTul_0_1G71310 and ATTul_0_2G14110 and ATTul_0_2G29660 and ATTul_0_3G30210 and ATTul_0_3G45920 and ATTul_0_4G15100 and AtCg00070 and AtCg00080 and AtCg00220 and AtCg00300 and AtCg00550 and AtCg00560 and AtCg00570 and AtCg00580 and AtCg00690 and AtCg00700) or (ATTul_0_CG10040 and ATTul_0_CG10090 and ATTul_0_CG10360 and ATTul_0_CG10600 and ATTul_0_CG10660 and ATTul_0_1G15560 and ATTul_0_1G42870 and ATTul_0_1G60580 and ATTul_0_1G71310 and ATTul_0_2G14110 and ATTul_0_2G29660 and ATTul_0_3G30210 and ATTul_0_3G45920 and ATTul_0_4G15100 and AtCg00070 and AtCg00080 and AtCg00220 and AtCg00300 and AtCg00550 and AtCg00560 and AtCg00570 and AtCg00580 and AtCg00690 and AtCg00700) or (ATTul_0_CG10040 and ATTul_0_CG10090 and ATTul_0_CG10360 and ATTul_0_CG10590 and ATTul_0_CG10670 and ATTul_0_1G15560 and ATTul_0_1G42870 and ATTul_0_1G60580 and ATTul_0_1G71310 and ATTul_0_2G14110 and ATTul_0_2G29660 and ATTul_0_3G30210 and ATTul_0_3G45920 and ATTul_0_4G15100 and AtCg00070 and AtCg00080 and AtCg00220 and AtCg00300 and AtCg00550 and AtCg00560 and AtCg00570 and AtCg00580 and AtCg00690 and AtCg00700) or (ATTul_0_CG10040 and ATTul_0_CG10090 and ATTul_0_CG10260 and ATTul_0_CG10660 and ATTul_0_CG10670 and ATTul_0_1G15560 and ATTul_0_1G42870 and ATTul_0_1G60580 and ATTul_0_1G71310 and ATTul_0_2G14110 and ATTul_0_2G29660 and ATTul_0_3G30210 and ATTul_0_3G45920 and ATTul_0_4G15100 and AtCg00070 and AtCg00080 and AtCg00220 and AtCg00300 and AtCg00550 and AtCg00560 and AtCg00570 and AtCg00580 and AtCg00690 and AtCg00700) or (ATTul_0_CG10040 and ATTul_0_CG10090 and ATTul_0_CG10360 and ATTul_0_CG10590 and ATTul_0_CG10600 and ATTul_0_1G15560 and ATTul_0_1G42870 and ATTul_0_1G60580 and ATTul_0_1G71310 and ATTul_0_2G14110 and ATTul_0_2G29660 and ATTul_0_3G30210 and ATTul_0_3G45920 and ATTul_0_4G15100 and AtCg00070 and AtCg00080 and AtCg00220 and AtCg00300 and AtCg00550 and AtCg00560 and AtCg00570 and AtCg00580 and AtCg00690 and AtCg00700) or (ATTul_0_CG10040 and ATTul_0_CG10090 and ATTul_0_CG10360 and ATTul_0_CG10500 and ATTul_0_CG10670 and ATTul_0_1G15560 and ATTul_0_1G42870 and ATTul_0_1G60580 and ATTul_0_1G71310 and ATTul_0_2G14110 and ATTul_0_2G29660 and ATTul_0_3G30210 and ATTul_0_3G45920 and ATTul_0_4G15100 and AtCg00070 and AtCg00080 and AtCg00220 and AtCg00300 and AtCg00550 and AtCg00560 and AtCg00570 and AtCg00580 and AtCg00690 and AtCg00700) or (ATTul_0_CG10040 and ATTul_0_CG10090 and ATTul_0_CG10260 and ATTul_0_CG10600 and ATTul_0_CG10660 and ATTul_0_1G15560 and ATTul_0_1G42870 and ATTul_0_1G60580 and ATTul_0_1G71310 and ATTul_0_2G14110 and ATTul_0_2G29660 and ATTul_0_3G30210 and ATTul_0_3G45920 and ATTul_0_4G15100 and AtCg00070 and AtCg00080 and AtCg00220 and AtCg00300 and AtCg00550 and AtCg00560 and AtCg00570 and AtCg00580 and AtCg00690 and AtCg00700) or (ATTul_0_CG10040 and ATTul_0_CG10090 and ATTul_0_CG10260 and ATTul_0_CG10590 and ATTul_0_CG10670 and ATTul_0_1G15560 and ATTul_0_1G42870 and ATTul_0_1G60580 and ATTul_0_1G71310 and ATTul_0_2G14110 and ATTul_0_2G29660 and ATTul_0_3G30210 and ATTul_0_3G45920 and ATTul_0_4G15100 and AtCg00070 and AtCg00080 and AtCg00220 and AtCg00300 and AtCg00550 and AtCg00560 and AtCg00570 and AtCg00580 and AtCg00690 and AtCg00700) or (ATTul_0_CG10040 and ATTul_0_CG10090 and ATTul_0_CG10180 and ATTul_0_CG10660 and ATTul_0_CG10670 and ATTul_0_1G15560 and ATTul_0_1G42870 and ATTul_0_1G60580 and ATTul_0_1G71310 and ATTul_0_2G14110 and ATTul_0_2G29660 and ATTul_0_3G30210 and ATTul_0_3G45920 and ATTul_0_4G15100 and AtCg00070 and AtCg00080 and AtCg00220 and AtCg00300 and AtCg00550 and AtCg00560 and AtCg00570 and AtCg00580 and AtCg00690 and AtCg00700) or (ATTul_0_CG10040 and ATTul_0_CG10090 and ATTul_0_CG10360 and ATTul_0_CG10500 and ATTul_0_CG10600 and ATTul_0_1G15560 and ATTul_0_1G42870 and ATTul_0_1G60580 and ATTul_0_1G71310 and ATTul_0_2G14110 and ATTul_0_2G29660 and ATTul_0_3G30210 and ATTul_0_3G45920 and ATTul_0_4G15100 and AtCg00070 and AtCg00080 and AtCg00220 and AtCg00300 and AtCg00550 and AtCg00560 and AtCg00570 and AtCg00580 and AtCg00690 and AtCg00700) or (ATTul_0_CG10040 and ATTul_0_CG10090 and ATTul_0_CG10260 and ATTul_0_CG10590 and ATTul_0_CG10600 and ATTul_0_1G15560 and ATTul_0_1G42870 and ATTul_0_1G60580 and ATTul_0_1G71310 and ATTul_0_2G14110 and ATTul_0_2G29660 and ATTul_0_3G30210 and ATTul_0_3G45920 and ATTul_0_4G15100 and AtCg00070 and AtCg00080 and AtCg00220 and AtCg00300 and AtCg00550 and AtCg00560 and AtCg00570 and AtCg00580 and AtCg00690 and AtCg00700) or (ATTul_0_CG10040 and ATTul_0_CG10090 and ATTul_0_CG10180 and ATTul_0_CG10600 and ATTul_0_CG10660 and ATTul_0_1G15560 and ATTul_0_1G42870 and ATTul_0_1G60580 and ATTul_0_1G71310 and ATTul_0_2G14110 and ATTul_0_2G29660 and ATTul_0_3G30210 and ATTul_0_3G45920 and ATTul_0_4G15100 and AtCg00070 and AtCg00080 and AtCg00220 and AtCg00300 and AtCg00550 and AtCg00560 and AtCg00570 and AtCg00580 and AtCg00690 and AtCg00700) or (ATTul_0_CG10040 and ATTul_0_CG10090 and ATTul_0_CG10180 and ATTul_0_CG10590 and ATTul_0_CG10670 and ATTul_0_1G15560 and ATTul_0_1G42870 and ATTul_0_1G60580 and ATTul_0_1G71310 and ATTul_0_2G14110 and ATTul_0_2G29660 and ATTul_0_3G30210 and ATTul_0_3G45920 and ATTul_0_4G15100 and AtCg00070 and AtCg00080 and AtCg00220 and AtCg00300 and AtCg00550 and AtCg00560 and AtCg00570 and AtCg00580 and AtCg00690 and AtCg00700) or (ATTul_0_CG10040 and ATTul_0_CG10090 and ATTul_0_CG10260 and ATTul_0_CG10500 and ATTul_0_CG10670 and ATTul_0_1G15560 and ATTul_0_1G42870 and ATTul_0_1G60580 and ATTul_0_1G71310 and ATTul_0_2G14110 and ATTul_0_2G29660 and ATTul_0_3G30210 and ATTul_0_3G45920 and ATTul_0_4G15100 and AtCg00070 and AtCg00080 and AtCg00220 and AtCg00300 and AtCg00550 and AtCg00560 and AtCg00570 and AtCg00580 and AtCg00690 and AtCg00700) or (ATTul_0_CG10040 and ATTul_0_CG10090 and ATTul_0_CG10100 and ATTul_0_CG10660 and ATTul_0_CG10670 and ATTul_0_1G15560 and ATTul_0_1G42870 and ATTul_0_1G60580 and ATTul_0_1G71310 and ATTul_0_2G14110 and ATTul_0_2G29660 and ATTul_0_3G30210 and ATTul_0_3G45920 and ATTul_0_4G15100 and AtCg00070 and AtCg00080 and AtCg00220 and AtCg00300 and AtCg00550 and AtCg00560 and AtCg00570 and AtCg00580 and AtCg00690 and AtCg00700) or (ATTul_0_CG10040 and ATTul_0_CG10090 and ATTul_0_CG10180 and ATTul_0_CG10590 and ATTul_0_CG10600 and ATTul_0_1G15560 and ATTul_0_1G42870 and ATTul_0_1G60580 and ATTul_0_1G71310 and ATTul_0_2G14110 and ATTul_0_2G29660 and ATTul_0_3G30210 and ATTul_0_3G45920 and ATTul_0_4G15100 and AtCg00070 and AtCg00080 and AtCg00220 and AtCg00300 and AtCg00550 and AtCg00560 and AtCg00570 and AtCg00580 and AtCg00690 and AtCg00700) or (ATTul_0_CG10040 and ATTul_0_CG10090 and ATTul_0_CG10260 and ATTul_0_CG10500 and ATTul_0_CG10600 and ATTul_0_1G15560 and ATTul_0_1G42870 and ATTul_0_1G60580 and ATTul_0_1G71310 and ATTul_0_2G14110 and ATTul_0_2G29660 and ATTul_0_3G30210 and ATTul_0_3G45920 and ATTul_0_4G15100 and AtCg00070 and AtCg00080 and AtCg00220 and AtCg00300 and AtCg00550 and AtCg00560 and AtCg00570 and AtCg00580 and AtCg00690 and AtCg00700) or (ATTul_0_CG10040 and ATTul_0_CG10090 and ATTul_0_CG10100 and ATTul_0_CG10600 and ATTul_0_CG10660 and ATTul_0_1G15560 and ATTul_0_1G42870 and ATTul_0_1G60580 and ATTul_0_1G71310 and ATTul_0_2G14110 and ATTul_0_2G29660 and ATTul_0_3G30210 and ATTul_0_3G45920 and ATTul_0_4G15100 and AtCg00070 and AtCg00080 and AtCg00220 and AtCg00300 and AtCg00550 and AtCg00560 and AtCg00570 and AtCg00580 and AtCg00690 and AtCg00700) or (ATTul_0_CG10040 and ATTul_0_CG10090 and ATTul_0_CG10100 and ATTul_0_CG10590 and ATTul_0_CG10670 and ATTul_0_1G15560 and ATTul_0_1G42870 and ATTul_0_1G60580 and ATTul_0_1G71310 and ATTul_0_2G14110 and ATTul_0_2G29660 and ATTul_0_3G30210 and ATTul_0_3G45920 and ATTul_0_4G15100 and AtCg00070 and AtCg00080 and AtCg00220 and AtCg00300 and AtCg00550 and AtCg00560 and AtCg00570 and AtCg00580 and AtCg00690 and AtCg00700) or (ATTul_0_CG10040 and ATTul_0_CG10090 and ATTul_0_CG10180 and ATTul_0_CG10500 and ATTul_0_CG10670 and ATTul_0_1G15560 and ATTul_0_1G42870 and ATTul_0_1G60580 and ATTul_0_1G71310 and ATTul_0_2G14110 and ATTul_0_2G29660 and ATTul_0_3G30210 and ATTul_0_3G45920 and ATTul_0_4G15100 and AtCg00070 and AtCg00080 and AtCg00220 and AtCg00300 and AtCg00550 and AtCg00560 and AtCg00570 and AtCg00580 and AtCg00690 and AtCg00700) or (ATTul_0_CG10040 and ATTul_0_CG10090 and ATTul_0_CG10100 and ATTul_0_CG10590 and ATTul_0_CG10600 and ATTul_0_1G15560 and ATTul_0_1G42870 and ATTul_0_1G60580 and ATTul_0_1G71310 and ATTul_0_2G14110 and ATTul_0_2G29660 and ATTul_0_3G30210 and ATTul_0_3G45920 and ATTul_0_4G15100 and AtCg00070 and AtCg00080 and AtCg00220 and AtCg00300 and AtCg00550 and AtCg00560 and AtCg00570 and AtCg00580 and AtCg00690 and AtCg00700) or (ATTul_0_CG10040 and ATTul_0_CG10090 and ATTul_0_CG10180 and ATTul_0_CG10500 and ATTul_0_CG10600 and ATTul_0_1G15560 and ATTul_0_1G42870 and ATTul_0_1G60580 and ATTul_0_1G71310 and ATTul_0_2G14110 and ATTul_0_2G29660 and ATTul_0_3G30210 and ATTul_0_3G45920 and ATTul_0_4G15100 and AtCg00070 and AtCg00080 and AtCg00220 and AtCg00300 and AtCg00550 and AtCg00560 and AtCg00570 and AtCg00580 and AtCg00690 and AtCg00700) or (ATTul_0_CG10040 and ATTul_0_CG10090 and ATTul_0_CG10100 and ATTul_0_CG10500 and ATTul_0_CG10670 and ATTul_0_1G15560 and ATTul_0_1G42870 and ATTul_0_1G60580 and ATTul_0_1G71310 and ATTul_0_2G14110 and ATTul_0_2G29660 and ATTul_0_3G30210 and ATTul_0_3G45920 and ATTul_0_4G15100 and AtCg00070 and AtCg00080 and AtCg00220 and AtCg00300 and AtCg00550 and AtCg00560 and AtCg00570 and AtCg00580 and AtCg00690 and AtCg00700) or (ATTul_0_CG10040 and ATTul_0_CG10090 and ATTul_0_CG10100 and ATTul_0_CG10500 and ATTul_0_CG10600 and ATTul_0_1G15560 and ATTul_0_1G42870 and ATTul_0_1G60580 and ATTul_0_1G71310 and ATTul_0_2G14110 and ATTul_0_2G29660 and ATTul_0_3G30210 and ATTul_0_3G45920 and ATTul_0_4G15100 and AtCg00070 and AtCg00080 and AtCg00220 and AtCg00300 and AtCg00550 and AtCg00560 and AtCg00570 and AtCg00580 and AtCg00690 and AtCg00700) or (ATTul_0_CG10090 and ATTul_0_CG10360 and ATTul_0_CG10660 and ATTul_0_CG10670 and ATTul_0_CG10850 and ATTul_0_1G42870 and ATTul_0_1G60580 and ATTul_0_1G71310 and ATTul_0_2G14110 and ATTul_0_2G29660 and ATTul_0_2G29840 and ATTul_0_3G30210 and ATTul_0_4G28750 and ATTul_0_5G64820 and AtCg00070 and AtCg00080 and AtCg00220 and AtCg00300 and AtCg00550 and AtCg00560 and AtCg00570 and AtCg00580 and AtCg00690 and AtCg00700).
- 2 H+, proton + 2 Superoxide <=> O2, oxygen + Hydrogen peroxide in the chloroplast. superoxide:superoxide oxidoreductase (EC 1.15.1.1), encoded by ATTul_0_2G27470.
- O2, oxygen + Reduced ferredoxin => Oxidized ferredoxin + Superoxide in the chloroplast. Mehler reaction, oxygen reduction from PSI (EC 1.97.1.12), encoded by (ATTul_0_CG10290 and ATTul_0_CG10380 and ATTul_0_1G17210 and ATTul_0_1G37170 and ATTul_0_1G38110 and ATTul_0_1G51040 and ATTul_0_2G45570 and ATTul_0_3G25220 and ATTul_0_4G13170 and ATTul_0_4G20280 and ATTul_0_4G36330 and ATTul_0_5G62220 and AtCg00510 and AtCg00630 and AtCg01060) or (ATTul_0_CG10280 and ATTul_0_CG10390 and ATTul_0_1G17210 and ATTul_0_1G37170 and ATTul_0_1G38110 and ATTul_0_1G51040 and ATTul_0_2G45570 and ATTul_0_3G25220 and ATTul_0_4G13170 and ATTul_0_4G20280 and ATTul_0_4G36330 and ATTul_0_5G62220 and AtCg00510 and AtCg00630 and AtCg01060) or (ATTul_0_CG10210 and ATTul_0_CG10380 and ATTul_0_1G17210 and ATTul_0_1G37170 and ATTul_0_1G38110 and ATTul_0_1G51040 and ATTul_0_2G45570 and ATTul_0_3G25220 and ATTul_0_4G13170 and ATTul_0_4G20280 and ATTul_0_4G36330 and ATTul_0_5G62220 and AtCg00510 and AtCg00630 and AtCg01060) or (ATTul_0_CG10200 and ATTul_0_CG10390 and ATTul_0_1G17210 and ATTul_0_1G37170 and ATTul_0_1G38110 and ATTul_0_1G51040 and ATTul_0_2G45570 and ATTul_0_3G25220 and ATTul_0_4G13170 and ATTul_0_4G20280 and ATTul_0_4G36330 and ATTul_0_5G62220 and AtCg00510 and AtCg00630 and AtCg01060) or (ATTul_0_CG10280 and ATTul_0_CG10290 and ATTul_0_1G17210 and ATTul_0_1G37170 and ATTul_0_1G38110 and ATTul_0_1G51040 and ATTul_0_2G45570 and ATTul_0_3G25220 and ATTul_0_4G13170 and ATTul_0_4G20280 and ATTul_0_4G36330 and ATTul_0_5G62220 and AtCg00510 and AtCg00630 and AtCg01060) or (ATTul_0_CG10210 and ATTul_0_CG10280 and ATTul_0_1G17210 and ATTul_0_1G37170 and ATTul_0_1G38110 and ATTul_0_1G51040 and ATTul_0_2G45570 and ATTul_0_3G25220 and ATTul_0_4G13170 and ATTul_0_4G20280 and ATTul_0_4G36330 and ATTul_0_5G62220 and AtCg00510 and AtCg00630 and AtCg01060) or (ATTul_0_CG10200 and ATTul_0_CG10290 and ATTul_0_1G17210 and ATTul_0_1G37170 and ATTul_0_1G38110 and ATTul_0_1G51040 and ATTul_0_2G45570 and ATTul_0_3G25220 and ATTul_0_4G13170 and ATTul_0_4G20280 and ATTul_0_4G36330 and ATTul_0_5G62220 and AtCg00510 and AtCg00630 and AtCg01060) or (ATTul_0_CG10200 and ATTul_0_CG10210 and ATTul_0_1G17210 and ATTul_0_1G37170 and ATTul_0_1G38110 and ATTul_0_1G51040 and ATTul_0_2G45570 and ATTul_0_3G25220 and ATTul_0_4G13170 and ATTul_0_4G20280 and ATTul_0_4G36330 and ATTul_0_5G62220 and AtCg00510 and AtCg00630 and AtCg01060) or (ATTul_0_CG10380 and ATTul_0_CG10390 and ATTul_0_1G17210 and ATTul_0_1G37170 and ATTul_0_1G38110 and ATTul_0_1G47880 and ATTul_0_1G51040 and ATTul_0_2G45570 and ATTul_0_4G13170 and ATTul_0_4G20280 and ATTul_0_4G36330 and ATTul_0_5G62220 and AtCg00510 and AtCg00630 and AtCg01060) or (ATTul_0_CG10290 and ATTul_0_CG10380 and ATTul_0_1G17210 and ATTul_0_1G37170 and ATTul_0_1G38110 and ATTul_0_1G47880 and ATTul_0_1G51040 and ATTul_0_2G45570 and ATTul_0_4G13170 and ATTul_0_4G20280 and ATTul_0_4G36330 and ATTul_0_5G62220 and AtCg00510 and AtCg00630 and AtCg01060) or (ATTul_0_CG10280 and ATTul_0_CG10390 and ATTul_0_1G17210 and ATTul_0_1G37170 and ATTul_0_1G38110 and ATTul_0_1G47880 and ATTul_0_1G51040 and ATTul_0_2G45570 and ATTul_0_4G13170 and ATTul_0_4G20280 and ATTul_0_4G36330 and ATTul_0_5G62220 and AtCg00510 and AtCg00630 and AtCg01060) or (ATTul_0_CG10210 and ATTul_0_CG10380 and ATTul_0_1G17210 and ATTul_0_1G37170 and ATTul_0_1G38110 and ATTul_0_1G47880 and ATTul_0_1G51040 and ATTul_0_2G45570 and ATTul_0_4G13170 and ATTul_0_4G20280 and ATTul_0_4G36330 and ATTul_0_5G62220 and AtCg00510 and AtCg00630 and AtCg01060) or (ATTul_0_CG10200 and ATTul_0_CG10390 and ATTul_0_1G17210 and ATTul_0_1G37170 and ATTul_0_1G38110 and ATTul_0_1G47880 and ATTul_0_1G51040 and ATTul_0_2G45570 and ATTul_0_4G13170 and ATTul_0_4G20280 and ATTul_0_4G36330 and ATTul_0_5G62220 and AtCg00510 and AtCg00630 and AtCg01060) or (ATTul_0_CG10280 and ATTul_0_CG10290 and ATTul_0_1G17210 and ATTul_0_1G37170 and ATTul_0_1G38110 and ATTul_0_1G47880 and ATTul_0_1G51040 and ATTul_0_2G45570 and ATTul_0_4G13170 and ATTul_0_4G20280 and ATTul_0_4G36330 and ATTul_0_5G62220 and AtCg00510 and AtCg00630 and AtCg01060) or (ATTul_0_CG10210 and ATTul_0_CG10280 and ATTul_0_1G17210 and ATTul_0_1G37170 and ATTul_0_1G38110 and ATTul_0_1G47880 and ATTul_0_1G51040 and ATTul_0_2G45570 and ATTul_0_4G13170 and ATTul_0_4G20280 and ATTul_0_4G36330 and ATTul_0_5G62220 and AtCg00510 and AtCg00630 and AtCg01060) or (ATTul_0_CG10200 and ATTul_0_CG10290 and ATTul_0_1G17210 and ATTul_0_1G37170 and ATTul_0_1G38110 and ATTul_0_1G47880 and ATTul_0_1G51040 and ATTul_0_2G45570 and ATTul_0_4G13170 and ATTul_0_4G20280 and ATTul_0_4G36330 and ATTul_0_5G62220 and AtCg00510 and AtCg00630 and AtCg01060) or (ATTul_0_CG10200 and ATTul_0_CG10210 and ATTul_0_1G17210 and ATTul_0_1G37170 and ATTul_0_1G38110 and ATTul_0_1G47880 and ATTul_0_1G51040 and ATTul_0_2G45570 and ATTul_0_4G13170 and ATTul_0_4G20280 and ATTul_0_4G36330 and ATTul_0_5G62220 and AtCg00510 and AtCg00630 and AtCg01060) or (ATTul_0_CG10380 and ATTul_0_CG10390 and ATTul_0_1G17210 and ATTul_0_1G37170 and ATTul_0_1G38110 and ATTul_0_1G51040 and ATTul_0_2G20230 and ATTul_0_2G45570 and ATTul_0_3G25220 and ATTul_0_4G13170 and ATTul_0_4G20280 and ATTul_0_5G62220 and AtCg00510 and AtCg00630 and AtCg01060) or (ATTul_0_CG10290 and ATTul_0_CG10380 and ATTul_0_1G17210 and ATTul_0_1G37170 and ATTul_0_1G38110 and ATTul_0_1G51040 and ATTul_0_2G20230 and ATTul_0_2G45570 and ATTul_0_3G25220 and ATTul_0_4G13170 and ATTul_0_4G20280 and ATTul_0_5G62220 and AtCg00510 and AtCg00630 and AtCg01060) or (ATTul_0_CG10280 and ATTul_0_CG10390 and ATTul_0_1G17210 and ATTul_0_1G37170 and ATTul_0_1G38110 and ATTul_0_1G51040 and ATTul_0_2G20230 and ATTul_0_2G45570 and ATTul_0_3G25220 and ATTul_0_4G13170 and ATTul_0_4G20280 and ATTul_0_5G62220 and AtCg00510 and AtCg00630 and AtCg01060) or (ATTul_0_CG10210 and ATTul_0_CG10380 and ATTul_0_1G17210 and ATTul_0_1G37170 and ATTul_0_1G38110 and ATTul_0_1G51040 and ATTul_0_2G20230 and ATTul_0_2G45570 and ATTul_0_3G25220 and ATTul_0_4G13170 and ATTul_0_4G20280 and ATTul_0_5G62220 and AtCg00510 and AtCg00630 and AtCg01060) or (ATTul_0_CG10200 and ATTul_0_CG10390 and ATTul_0_1G17210 and ATTul_0_1G37170 and ATTul_0_1G38110 and ATTul_0_1G51040 and ATTul_0_2G20230 and ATTul_0_2G45570 and ATTul_0_3G25220 and ATTul_0_4G13170 and ATTul_0_4G20280 and ATTul_0_5G62220 and AtCg00510 and AtCg00630 and AtCg01060) or (ATTul_0_CG10280 and ATTul_0_CG10290 and ATTul_0_1G17210 and ATTul_0_1G37170 and ATTul_0_1G38110 and ATTul_0_1G51040 and ATTul_0_2G20230 and ATTul_0_2G45570 and ATTul_0_3G25220 and ATTul_0_4G13170 and ATTul_0_4G20280 and ATTul_0_5G62220 and AtCg00510 and AtCg00630 and AtCg01060) or (ATTul_0_CG10210 and ATTul_0_CG10280 and ATTul_0_1G17210 and ATTul_0_1G37170 and ATTul_0_1G38110 and ATTul_0_1G51040 and ATTul_0_2G20230 and ATTul_0_2G45570 and ATTul_0_3G25220 and ATTul_0_4G13170 and ATTul_0_4G20280 and ATTul_0_5G62220 and AtCg00510 and AtCg00630 and AtCg01060) or (ATTul_0_CG10200 and ATTul_0_CG10290 and ATTul_0_1G17210 and ATTul_0_1G37170 and ATTul_0_1G38110 and ATTul_0_1G51040 and ATTul_0_2G20230 and ATTul_0_2G45570 and ATTul_0_3G25220 and ATTul_0_4G13170 and ATTul_0_4G20280 and ATTul_0_5G62220 and AtCg00510 and AtCg00630 and AtCg01060) or (ATTul_0_CG10200 and ATTul_0_CG10210 and ATTul_0_1G17210 and ATTul_0_1G37170 and ATTul_0_1G38110 and ATTul_0_1G51040 and ATTul_0_2G20230 and ATTul_0_2G45570 and ATTul_0_3G25220 and ATTul_0_4G13170 and ATTul_0_4G20280 and ATTul_0_5G62220 and AtCg00510 and AtCg00630 and AtCg01060) or (ATTul_0_CG10380 and ATTul_0_CG10390 and ATTul_0_1G12090 and ATTul_0_1G17210 and ATTul_0_1G37170 and ATTul_0_1G38110 and ATTul_0_1G51040 and ATTul_0_2G45570 and ATTul_0_3G25220 and ATTul_0_4G20280 and ATTul_0_4G36330 and ATTul_0_5G62220 and AtCg00510 and AtCg00630 and AtCg01060) or (ATTul_0_CG10290 and ATTul_0_CG10380 and ATTul_0_1G12090 and ATTul_0_1G17210 and ATTul_0_1G37170 and ATTul_0_1G38110 and ATTul_0_1G51040 and ATTul_0_2G45570 and ATTul_0_3G25220 and ATTul_0_4G20280 and ATTul_0_4G36330 and ATTul_0_5G62220 and AtCg00510 and AtCg00630 and AtCg01060) or (ATTul_0_CG10280 and ATTul_0_CG10390 and ATTul_0_1G12090 and ATTul_0_1G17210 and ATTul_0_1G37170 and ATTul_0_1G38110 and ATTul_0_1G51040 and ATTul_0_2G45570 and ATTul_0_3G25220 and ATTul_0_4G20280 and ATTul_0_4G36330 and ATTul_0_5G62220 and AtCg00510 and AtCg00630 and AtCg01060) or (ATTul_0_CG10210 and ATTul_0_CG10380 and ATTul_0_1G12090 and ATTul_0_1G17210 and ATTul_0_1G37170 and ATTul_0_1G38110 and ATTul_0_1G51040 and ATTul_0_2G45570 and ATTul_0_3G25220 and ATTul_0_4G20280 and ATTul_0_4G36330 and ATTul_0_5G62220 and AtCg00510 and AtCg00630 and AtCg01060) or (ATTul_0_CG10200 and ATTul_0_CG10390 and ATTul_0_1G12090 and ATTul_0_1G17210 and ATTul_0_1G37170 and ATTul_0_1G38110 and ATTul_0_1G51040 and ATTul_0_2G45570 and ATTul_0_3G25220 and ATTul_0_4G20280 and ATTul_0_4G36330 and ATTul_0_5G62220 and AtCg00510 and AtCg00630 and AtCg01060) or (ATTul_0_CG10280 and ATTul_0_CG10290 and ATTul_0_1G12090 and ATTul_0_1G17210 and ATTul_0_1G37170 and ATTul_0_1G38110 and ATTul_0_1G51040 and ATTul_0_2G45570 and ATTul_0_3G25220 and ATTul_0_4G20280 and ATTul_0_4G36330 and ATTul_0_5G62220 and AtCg00510 and AtCg00630 and AtCg01060) or (ATTul_0_CG10210 and ATTul_0_CG10280 and ATTul_0_1G12090 and ATTul_0_1G17210 and ATTul_0_1G37170 and ATTul_0_1G38110 and ATTul_0_1G51040 and ATTul_0_2G45570 and ATTul_0_3G25220 and ATTul_0_4G20280 and ATTul_0_4G36330 and ATTul_0_5G62220 and AtCg00510 and AtCg00630 and AtCg01060) or (ATTul_0_CG10200 and ATTul_0_CG10290 and ATTul_0_1G12090 and ATTul_0_1G17210 and ATTul_0_1G37170 and ATTul_0_1G38110 and ATTul_0_1G51040 and ATTul_0_2G45570 and ATTul_0_3G25220 and ATTul_0_4G20280 and ATTul_0_4G36330 and ATTul_0_5G62220 and AtCg00510 and AtCg00630 and AtCg01060) or (ATTul_0_CG10200 and ATTul_0_CG10210 and ATTul_0_1G12090 and ATTul_0_1G17210 and ATTul_0_1G37170 and ATTul_0_1G38110 and ATTul_0_1G51040 and ATTul_0_2G45570 and ATTul_0_3G25220 and ATTul_0_4G20280 and ATTul_0_4G36330 and ATTul_0_5G62220 and AtCg00510 and AtCg00630 and AtCg01060) or (ATTul_0_CG10380 and ATTul_0_CG10390 and ATTul_0_1G17210 and ATTul_0_1G37170 and ATTul_0_1G38110 and ATTul_0_1G47880 and ATTul_0_1G51040 and ATTul_0_2G20230 and ATTul_0_2G45570 and ATTul_0_4G13170 and ATTul_0_4G20280 and ATTul_0_5G62220 and AtCg00510 and AtCg00630 and AtCg01060) or (ATTul_0_CG10290 and ATTul_0_CG10380 and ATTul_0_1G17210 and ATTul_0_1G37170 and ATTul_0_1G38110 and ATTul_0_1G47880 and ATTul_0_1G51040 and ATTul_0_2G20230 and ATTul_0_2G45570 and ATTul_0_4G13170 and ATTul_0_4G20280 and ATTul_0_5G62220 and AtCg00510 and AtCg00630 and AtCg01060) or (ATTul_0_CG10280 and ATTul_0_CG10390 and ATTul_0_1G17210 and ATTul_0_1G37170 and ATTul_0_1G38110 and ATTul_0_1G47880 and ATTul_0_1G51040 and ATTul_0_2G20230 and ATTul_0_2G45570 and ATTul_0_4G13170 and ATTul_0_4G20280 and ATTul_0_5G62220 and AtCg00510 and AtCg00630 and AtCg01060) or (ATTul_0_CG10210 and ATTul_0_CG10380 and ATTul_0_1G17210 and ATTul_0_1G37170 and ATTul_0_1G38110 and ATTul_0_1G47880 and ATTul_0_1G51040 and ATTul_0_2G20230 and ATTul_0_2G45570 and ATTul_0_4G13170 and ATTul_0_4G20280 and ATTul_0_5G62220 and AtCg00510 and AtCg00630 and AtCg01060) or (ATTul_0_CG10200 and ATTul_0_CG10390 and ATTul_0_1G17210 and ATTul_0_1G37170 and ATTul_0_1G38110 and ATTul_0_1G47880 and ATTul_0_1G51040 and ATTul_0_2G20230 and ATTul_0_2G45570 and ATTul_0_4G13170 and ATTul_0_4G20280 and ATTul_0_5G62220 and AtCg00510 and AtCg00630 and AtCg01060) or (ATTul_0_CG10280 and ATTul_0_CG10290 and ATTul_0_1G17210 and ATTul_0_1G37170 and ATTul_0_1G38110 and ATTul_0_1G47880 and ATTul_0_1G51040 and ATTul_0_2G20230 and ATTul_0_2G45570 and ATTul_0_4G13170 and ATTul_0_4G20280 and ATTul_0_5G62220 and AtCg00510 and AtCg00630 and AtCg01060) or (ATTul_0_CG10210 and ATTul_0_CG10280 and ATTul_0_1G17210 and ATTul_0_1G37170 and ATTul_0_1G38110 and ATTul_0_1G47880 and ATTul_0_1G51040 and ATTul_0_2G20230 and ATTul_0_2G45570 and ATTul_0_4G13170 and ATTul_0_4G20280 and ATTul_0_5G62220 and AtCg00510 and AtCg00630 and AtCg01060) or (ATTul_0_CG10200 and ATTul_0_CG10290 and ATTul_0_1G17210 and ATTul_0_1G37170 and ATTul_0_1G38110 and ATTul_0_1G47880 and ATTul_0_1G51040 and ATTul_0_2G20230 and ATTul_0_2G45570 and ATTul_0_4G13170 and ATTul_0_4G20280 and ATTul_0_5G62220 and AtCg00510 and AtCg00630 and AtCg01060) or (ATTul_0_CG10200 and ATTul_0_CG10210 and ATTul_0_1G17210 and ATTul_0_1G37170 and ATTul_0_1G38110 and ATTul_0_1G47880 and ATTul_0_1G51040 and ATTul_0_2G20230 and ATTul_0_2G45570 and ATTul_0_4G13170 and ATTul_0_4G20280 and ATTul_0_5G62220 and AtCg00510 and AtCg00630 and AtCg01060) or (ATTul_0_CG10380 and ATTul_0_CG10390 and ATTul_0_1G12090 and ATTul_0_1G17210 and ATTul_0_1G37170 and ATTul_0_1G38110 and ATTul_0_1G47880 and ATTul_0_1G51040 and ATTul_0_2G45570 and ATTul_0_4G20280 and ATTul_0_4G36330 and ATTul_0_5G62220 and AtCg00510 and AtCg00630 and AtCg01060) or (ATTul_0_CG10290 and ATTul_0_CG10380 and ATTul_0_1G12090 and ATTul_0_1G17210 and ATTul_0_1G37170 and ATTul_0_1G38110 and ATTul_0_1G47880 and ATTul_0_1G51040 and ATTul_0_2G45570 and ATTul_0_4G20280 and ATTul_0_4G36330 and ATTul_0_5G62220 and AtCg00510 and AtCg00630 and AtCg01060) or (ATTul_0_CG10280 and ATTul_0_CG10390 and ATTul_0_1G12090 and ATTul_0_1G17210 and ATTul_0_1G37170 and ATTul_0_1G38110 and ATTul_0_1G47880 and ATTul_0_1G51040 and ATTul_0_2G45570 and ATTul_0_4G20280 and ATTul_0_4G36330 and ATTul_0_5G62220 and AtCg00510 and AtCg00630 and AtCg01060) or (ATTul_0_CG10210 and ATTul_0_CG10380 and ATTul_0_1G12090 and ATTul_0_1G17210 and ATTul_0_1G37170 and ATTul_0_1G38110 and ATTul_0_1G47880 and ATTul_0_1G51040 and ATTul_0_2G45570 and ATTul_0_4G20280 and ATTul_0_4G36330 and ATTul_0_5G62220 and AtCg00510 and AtCg00630 and AtCg01060) or (ATTul_0_CG10200 and ATTul_0_CG10390 and ATTul_0_1G12090 and ATTul_0_1G17210 and ATTul_0_1G37170 and ATTul_0_1G38110 and ATTul_0_1G47880 and ATTul_0_1G51040 and ATTul_0_2G45570 and ATTul_0_4G20280 and ATTul_0_4G36330 and ATTul_0_5G62220 and AtCg00510 and AtCg00630 and AtCg01060) or (ATTul_0_CG10280 and ATTul_0_CG10290 and ATTul_0_1G12090 and ATTul_0_1G17210 and ATTul_0_1G37170 and ATTul_0_1G38110 and ATTul_0_1G47880 and ATTul_0_1G51040 and ATTul_0_2G45570 and ATTul_0_4G20280 and ATTul_0_4G36330 and ATTul_0_5G62220 and AtCg00510 and AtCg00630 and AtCg01060) or (ATTul_0_CG10210 and ATTul_0_CG10280 and ATTul_0_1G12090 and ATTul_0_1G17210 and ATTul_0_1G37170 and ATTul_0_1G38110 and ATTul_0_1G47880 and ATTul_0_1G51040 and ATTul_0_2G45570 and ATTul_0_4G20280 and ATTul_0_4G36330 and ATTul_0_5G62220 and AtCg00510 and AtCg00630 and AtCg01060) or (ATTul_0_CG10200 and ATTul_0_CG10290 and ATTul_0_1G12090 and ATTul_0_1G17210 and ATTul_0_1G37170 and ATTul_0_1G38110 and ATTul_0_1G47880 and ATTul_0_1G51040 and ATTul_0_2G45570 and ATTul_0_4G20280 and ATTul_0_4G36330 and ATTul_0_5G62220 and AtCg00510 and AtCg00630 and AtCg01060) or (ATTul_0_CG10200 and ATTul_0_CG10210 and ATTul_0_1G12090 and ATTul_0_1G17210 and ATTul_0_1G37170 and ATTul_0_1G38110 and ATTul_0_1G47880 and ATTul_0_1G51040 and ATTul_0_2G45570 and ATTul_0_4G20280 and ATTul_0_4G36330 and ATTul_0_5G62220 and AtCg00510 and AtCg00630 and AtCg01060) or (ATTul_0_CG10380 and ATTul_0_CG10390 and ATTul_0_1G12090 and ATTul_0_1G17210 and ATTul_0_1G37170 and ATTul_0_1G38110 and ATTul_0_1G51040 and ATTul_0_2G20230 and ATTul_0_2G45570 and ATTul_0_3G25220 and ATTul_0_4G20280 and ATTul_0_5G62220 and AtCg00510 and AtCg00630 and AtCg01060) or (ATTul_0_CG10290 and ATTul_0_CG10380 and ATTul_0_1G12090 and ATTul_0_1G17210 and ATTul_0_1G37170 and ATTul_0_1G38110 and ATTul_0_1G51040 and ATTul_0_2G20230 and ATTul_0_2G45570 and ATTul_0_3G25220 and ATTul_0_4G20280 and ATTul_0_5G62220 and AtCg00510 and AtCg00630 and AtCg01060) or (ATTul_0_CG10280 and ATTul_0_CG10390 and ATTul_0_1G12090 and ATTul_0_1G17210 and ATTul_0_1G37170 and ATTul_0_1G38110 and ATTul_0_1G51040 and ATTul_0_2G20230 and ATTul_0_2G45570 and ATTul_0_3G25220 and ATTul_0_4G20280 and ATTul_0_5G62220 and AtCg00510 and AtCg00630 and AtCg01060) or (ATTul_0_CG10210 and ATTul_0_CG10380 and ATTul_0_1G12090 and ATTul_0_1G17210 and ATTul_0_1G37170 and ATTul_0_1G38110 and ATTul_0_1G51040 and ATTul_0_2G20230 and ATTul_0_2G45570 and ATTul_0_3G25220 and ATTul_0_4G20280 and ATTul_0_5G62220 and AtCg00510 and AtCg00630 and AtCg01060) or (ATTul_0_CG10200 and ATTul_0_CG10390 and ATTul_0_1G12090 and ATTul_0_1G17210 and ATTul_0_1G37170 and ATTul_0_1G38110 and ATTul_0_1G51040 and ATTul_0_2G20230 and ATTul_0_2G45570 and ATTul_0_3G25220 and ATTul_0_4G20280 and ATTul_0_5G62220 and AtCg00510 and AtCg00630 and AtCg01060) or (ATTul_0_CG10280 and ATTul_0_CG10290 and ATTul_0_1G12090 and ATTul_0_1G17210 and ATTul_0_1G37170 and ATTul_0_1G38110 and ATTul_0_1G51040 and ATTul_0_2G20230 and ATTul_0_2G45570 and ATTul_0_3G25220 and ATTul_0_4G20280 and ATTul_0_5G62220 and AtCg00510 and AtCg00630 and AtCg01060) or (ATTul_0_CG10210 and ATTul_0_CG10280 and ATTul_0_1G12090 and ATTul_0_1G17210 and ATTul_0_1G37170 and ATTul_0_1G38110 and ATTul_0_1G51040 and ATTul_0_2G20230 and ATTul_0_2G45570 and ATTul_0_3G25220 and ATTul_0_4G20280 and ATTul_0_5G62220 and AtCg00510 and AtCg00630 and AtCg01060) or (ATTul_0_CG10200 and ATTul_0_CG10290 and ATTul_0_1G12090 and ATTul_0_1G17210 and ATTul_0_1G37170 and ATTul_0_1G38110 and ATTul_0_1G51040 and ATTul_0_2G20230 and ATTul_0_2G45570 and ATTul_0_3G25220 and ATTul_0_4G20280 and ATTul_0_5G62220 and AtCg00510 and AtCg00630 and AtCg01060) or (ATTul_0_CG10200 and ATTul_0_CG10210 and ATTul_0_1G12090 and ATTul_0_1G17210 and ATTul_0_1G37170 and ATTul_0_1G38110 and ATTul_0_1G51040 and ATTul_0_2G20230 and ATTul_0_2G45570 and ATTul_0_3G25220 and ATTul_0_4G20280 and ATTul_0_5G62220 and AtCg00510 and AtCg00630 and AtCg01060) or (ATTul_0_CG10380 and ATTul_0_CG10390 and ATTul_0_1G12090 and ATTul_0_1G17210 and ATTul_0_1G37170 and ATTul_0_1G38110 and ATTul_0_1G47880 and ATTul_0_1G51040 and ATTul_0_2G20230 and ATTul_0_2G45570 and ATTul_0_4G20280 and ATTul_0_5G62220 and AtCg00510 and AtCg00630 and AtCg01060) or (ATTul_0_CG10290 and ATTul_0_CG10380 and ATTul_0_1G12090 and ATTul_0_1G17210 and ATTul_0_1G37170 and ATTul_0_1G38110 and ATTul_0_1G47880 and ATTul_0_1G51040 and ATTul_0_2G20230 and ATTul_0_2G45570 and ATTul_0_4G20280 and ATTul_0_5G62220 and AtCg00510 and AtCg00630 and AtCg01060) or (ATTul_0_CG10280 and ATTul_0_CG10390 and ATTul_0_1G12090 and ATTul_0_1G17210 and ATTul_0_1G37170 and ATTul_0_1G38110 and ATTul_0_1G47880 and ATTul_0_1G51040 and ATTul_0_2G20230 and ATTul_0_2G45570 and ATTul_0_4G20280 and ATTul_0_5G62220 and AtCg00510 and AtCg00630 and AtCg01060) or (ATTul_0_CG10210 and ATTul_0_CG10380 and ATTul_0_1G12090 and ATTul_0_1G17210 and ATTul_0_1G37170 and ATTul_0_1G38110 and ATTul_0_1G47880 and ATTul_0_1G51040 and ATTul_0_2G20230 and ATTul_0_2G45570 and ATTul_0_4G20280 and ATTul_0_5G62220 and AtCg00510 and AtCg00630 and AtCg01060) or (ATTul_0_CG10200 and ATTul_0_CG10390 and ATTul_0_1G12090 and ATTul_0_1G17210 and ATTul_0_1G37170 and ATTul_0_1G38110 and ATTul_0_1G47880 and ATTul_0_1G51040 and ATTul_0_2G20230 and ATTul_0_2G45570 and ATTul_0_4G20280 and ATTul_0_5G62220 and AtCg00510 and AtCg00630 and AtCg01060) or (ATTul_0_CG10280 and ATTul_0_CG10290 and ATTul_0_1G12090 and ATTul_0_1G17210 and ATTul_0_1G37170 and ATTul_0_1G38110 and ATTul_0_1G47880 and ATTul_0_1G51040 and ATTul_0_2G20230 and ATTul_0_2G45570 and ATTul_0_4G20280 and ATTul_0_5G62220 and AtCg00510 and AtCg00630 and AtCg01060) or (ATTul_0_CG10210 and ATTul_0_CG10280 and ATTul_0_1G12090 and ATTul_0_1G17210 and ATTul_0_1G37170 and ATTul_0_1G38110 and ATTul_0_1G47880 and ATTul_0_1G51040 and ATTul_0_2G20230 and ATTul_0_2G45570 and ATTul_0_4G20280 and ATTul_0_5G62220 and AtCg00510 and AtCg00630 and AtCg01060) or (ATTul_0_CG10200 and ATTul_0_CG10290 and ATTul_0_1G12090 and ATTul_0_1G17210 and ATTul_0_1G37170 and ATTul_0_1G38110 and ATTul_0_1G47880 and ATTul_0_1G51040 and ATTul_0_2G20230 and ATTul_0_2G45570 and ATTul_0_4G20280 and ATTul_0_5G62220 and AtCg00510 and AtCg00630 and AtCg01060) or (ATTul_0_CG10200 and ATTul_0_CG10210 and ATTul_0_1G12090 and ATTul_0_1G17210 and ATTul_0_1G37170 and ATTul_0_1G38110 and ATTul_0_1G47880 and ATTul_0_1G51040 and ATTul_0_2G20230 and ATTul_0_2G45570 and ATTul_0_4G20280 and ATTul_0_5G62220 and AtCg00510 and AtCg00630 and AtCg01060) or (ATTul_0_CG10380 and ATTul_0_CG10390 and ATTul_0_1G17210 and ATTul_0_1G37170 and ATTul_0_1G38110 and ATTul_0_1G51040 and ATTul_0_2G45570 and ATTul_0_3G25220 and ATTul_0_4G13170 and ATTul_0_4G20280 and ATTul_0_4G36330 and ATTul_0_5G62220 and AtCg00510 and AtCg00630 and AtCg01060).

Subsystem: Water-water cycle